A KEGG organism pathway
Organism: Pseudorhodoplanes sinuspersici (Prokaryotes > Bacteria > Alphaproteobacteria > Pseudorhodoplanes) (part 2 of 9)
The steps and any description are KEGG's general ones. This genome's genes are matched to them by orthology.

Reaction sequence 7:
5. Glycerone phosphate <=> D-Glyceraldehyde 3-phosphate. D-Glyceraldehyde 3-phosphate <=> Glycerone phosphate (R01015, EC 5.3.1.1). Catalysed by triosephosphate isomerase (TIM): CAK95_23080.
6. D-Glyceraldehyde 3-phosphate <=> 3-Phospho-D-glyceroyl phosphate. D-Glyceraldehyde 3-phosphate + Orthophosphate + NAD+ <=> 3-Phospho-D-glyceroyl phosphate + NADH + H+ (R01061, EC 1.2.1.12). Catalysed by glyceraldehyde 3-phosphate dehydrogenase (phosphorylating): CAK95_04135.
7. 3-Phospho-D-glyceroyl phosphate <=> 3-Phospho-D-glycerate. ATP + 3-Phospho-D-glycerate <=> ADP + 3-Phospho-D-glyceroyl phosphate (R01512, EC 2.7.2.3). Catalysed by phosphoglycerate kinase: CAK95_04140.
8. 3-Phospho-D-glycerate <=> 2-Phospho-D-glycerate. 2-Phospho-D-glycerate <=> 3-Phospho-D-glycerate (R01518, EC 5.4.2.11). Catalysed by 2,3-bisphosphoglycerate-dependent phosphoglycerate mutase: CAK95_08935.
9. 2-Phospho-D-glycerate <=> Phosphoenolpyruvate. 2-Phospho-D-glycerate <=> Phosphoenolpyruvate + H2O (R00658, EC 4.2.1.11). Catalysed by enolase 1/2/3: CAK95_23120.
10. Phosphoenolpyruvate <=> Pyruvate. ATP + Pyruvate <=> ADP + Phosphoenolpyruvate (R00200, EC 2.7.1.40). Catalysed by pyruvate kinase: CAK95_16535.

Reaction sequence 8:
1. L-Aspartate <=> 4-Phospho-L-aspartate. ATP + L-Aspartate <=> ADP + 4-Phospho-L-aspartate (R00480, EC 2.7.2.4). Catalysed by aspartate kinase: CAK95_10380.
2. 4-Phospho-L-aspartate <=> L-Aspartate 4-semialdehyde. L-Aspartate 4-semialdehyde + Orthophosphate + NADP+ <=> 4-Phospho-L-aspartate + NADPH + H+ (R02291, EC 1.2.1.11). Catalysed by aspartate-semialdehyde dehydrogenase: CAK95_07730.
3. L-Aspartate 4-semialdehyde <=> (2S,4S)-4-Hydroxy-2,3,4,5-tetrahydrodipicolinate. L-Aspartate 4-semialdehyde + Pyruvate <=> (2S,4S)-4-Hydroxy-2,3,4,5-tetrahydrodipicolinate + H2O (R10147, EC 4.3.3.7). Catalysed by 4-hydroxy-tetrahydrodipicolinate synthase: CAK95_05185, CAK95_09450, CAK95_13865, CAK95_23710, CAK95_27245, CAK95_28195, CAK95_28335.
4. (2S,4S)-4-Hydroxy-2,3,4,5-tetrahydrodipicolinate <=> 2,3,4,5-Tetrahydrodipicolinate. 2,3,4,5-Tetrahydrodipicolinate + NAD+ + H2O <=> (2S,4S)-4-Hydroxy-2,3,4,5-tetrahydrodipicolinate + NADH + H+ (R04198, EC 1.17.1.8). Catalysed by 4-hydroxy-tetrahydrodipicolinate reductase: CAK95_08930. Alternatively: 2,3,4,5-Tetrahydrodipicolinate + NADP+ + H2O <=> (2S,4S)-4-Hydroxy-2,3,4,5-tetrahydrodipicolinate + NADPH + H+ (R04199, EC 1.17.1.8). Catalysed by 4-hydroxy-tetrahydrodipicolinate reductase: CAK95_08930.
5. 2,3,4,5-Tetrahydrodipicolinate <=> N-Succinyl-2-L-amino-6-oxoheptanedioate. Succinyl-CoA + 2,3,4,5-Tetrahydrodipicolinate + H2O <=> CoA + N-Succinyl-2-L-amino-6-oxoheptanedioate (R04365, EC 2.3.1.117). Catalysed by 2,3,4,5-tetrahydropyridine-2,6-dicarboxylate N-succinyltransferase: CAK95_02795.
6. N-Succinyl-2-L-amino-6-oxoheptanedioate <=> N-Succinyl-LL-2,6-diaminoheptanedioate. N-Succinyl-LL-2,6-diaminoheptanedioate + 2-Oxoglutarate <=> N-Succinyl-2-L-amino-6-oxoheptanedioate + L-Glutamate (R04475, EC 2.6.1.17). Catalysed by acetylornithine/N-succinyldiaminopimelate aminotransferase: CAK95_05840.
7. N-Succinyl-LL-2,6-diaminoheptanedioate <=> LL-2,6-Diaminoheptanedioate. N-Succinyl-LL-2,6-diaminoheptanedioate + H2O <=> Succinate + LL-2,6-Diaminoheptanedioate (R02734, EC 3.5.1.18). Catalysed by succinyl-diaminopimelate desuccinylase: CAK95_02800.
8. LL-2,6-Diaminoheptanedioate <=> meso-2,6-Diaminoheptanedioate (R02735, EC 5.1.1.7). Catalysed by diaminopimelate epimerase: CAK95_07605.
9. meso-2,6-Diaminoheptanedioate <=> L-Lysine. meso-2,6-Diaminoheptanedioate <=> L-Lysine + CO2 (R00451, EC 4.1.1.20). Catalysed by diaminopimelate decarboxylase: CAK95_11865, CAK95_12060.

Reaction sequence 9:
1. ADP <=> dADP. dADP + Thioredoxin disulfide + H2O <=> Thioredoxin + ADP (R02017, EC 1.17.4.1). Catalysed by ribonucleoside-diphosphate reductase alpha chain: CAK95_07770, CAK95_25340; ribonucleoside-diphosphate reductase beta chain: CAK95_07765.
2. dADP <=> dATP. ATP + dADP <=> ADP + dATP (R01137, EC 2.7.4.6). Catalysed by nucleoside-diphosphate kinase: CAK95_25740.
3. New starting compound: GDP <=> dGDP. dGDP + Thioredoxin disulfide + H2O <=> GDP + Thioredoxin (R02019, EC 1.17.4.1). Catalysed by ribonucleoside-diphosphate reductase alpha chain: CAK95_07770, CAK95_25340; ribonucleoside-diphosphate reductase beta chain: CAK95_07765.
4. dGDP <=> dGTP. ATP + dGDP <=> ADP + dGTP (R01857, EC 2.7.4.6). Catalysed by nucleoside-diphosphate kinase: CAK95_25740.
5. New starting compound: CDP <=> dCDP. dCDP + Thioredoxin disulfide + H2O <=> Thioredoxin + CDP (R02024, EC 1.17.4.1). Catalysed by ribonucleoside-diphosphate reductase alpha chain: CAK95_07770, CAK95_25340; ribonucleoside-diphosphate reductase beta chain: CAK95_07765.
6. dCDP <=> dCTP. ATP + dCDP <=> ADP + dCTP (R02326, EC 2.7.4.6). Catalysed by nucleoside-diphosphate kinase: CAK95_25740.
7. New starting compound: UDP <=> dUDP. dUDP + Thioredoxin disulfide + H2O <=> Thioredoxin + UDP (R02018, EC 1.17.4.1). Catalysed by ribonucleoside-diphosphate reductase alpha chain: CAK95_07770, CAK95_25340; ribonucleoside-diphosphate reductase beta chain: CAK95_07765.
8. dUDP <=> dUTP. ATP + dUDP <=> ADP + dUTP (R02331, EC 2.7.4.6). Catalysed by nucleoside-diphosphate kinase: CAK95_25740.

Reaction sequence 10:
1. Oxaloacetate <=> Phosphoenolpyruvate. ATP + Oxaloacetate <=> ADP + Phosphoenolpyruvate + CO2 (R00341, EC 4.1.1.49). Catalysed by phosphoenolpyruvate carboxykinase (ATP): CAK95_06810.
2. Phosphoenolpyruvate <=> 2-Phospho-D-glycerate. Reaction R00658 (CAK95_23120), as in step 9 of reaction sequence 7.
3. 2-Phospho-D-glycerate <=> 3-Phospho-D-glycerate. Reaction R01518 (CAK95_08935), as in step 8 of reaction sequence 7.
4. 3-Phospho-D-glycerate <=> 3-Phospho-D-glyceroyl phosphate. Reaction R01512 (CAK95_04140), as in step 7 of reaction sequence 7.
5. 3-Phospho-D-glyceroyl phosphate <=> D-Glyceraldehyde 3-phosphate. Reaction R01061 (CAK95_04135), as in step 6 of reaction sequence 7.
6. D-Glyceraldehyde 3-phosphate <=> Glycerone phosphate. Reaction R01015 (CAK95_23080), as in step 5 of reaction sequence 7.
7. Glycerone phosphate + D-Glyceraldehyde 3-phosphate <=> D-Fructose 1,6-bisphosphate. Reaction R01068 (CAK95_04145), as in step 4 of reaction sequence 7.
8. D-Fructose 1,6-bisphosphate <=> D-Fructose 6-phosphate. D-Fructose 1,6-bisphosphate + H2O <=> D-Fructose 6-phosphate + Orthophosphate (R00762, EC 3.1.3.11). Catalysed by fructose-1,6-bisphosphatase II / sedoheptulose-1,7-bisphosphatase: CAK95_24740.

Reaction sequence 11:
1. Phosphoenolpyruvate + D-Erythrose 4-phosphate <=> 2-Dehydro-3-deoxy-D-arabino-heptonate 7-phosphate. Phosphoenolpyruvate + D-Erythrose 4-phosphate + H2O <=> 2-Dehydro-3-deoxy-D-arabino-heptonate 7-phosphate + Orthophosphate (R01826, EC 2.5.1.54). Catalysed by 3-deoxy-7-phosphoheptulonate synthase: CAK95_19930.
2. 2-Dehydro-3-deoxy-D-arabino-heptonate 7-phosphate <=> 3-Dehydroquinate. 2-Dehydro-3-deoxy-D-arabino-heptonate 7-phosphate <=> 3-Dehydroquinate + Orthophosphate (R03083, EC 4.2.3.4). Catalysed by 3-dehydroquinate synthase: CAK95_10485.
3. 3-Dehydroquinate <=> 3-Dehydroshikimate. 3-Dehydroquinate <=> 3-Dehydroshikimate + H2O (R03084, EC 4.2.1.10). Catalysed by 3-dehydroquinate dehydratase II: CAK95_16900, CAK95_25205.
4. 3-Dehydroshikimate <=> Shikimate. Shikimate + NADP+ <=> 3-Dehydroshikimate + NADPH + H+ (R02413, EC 1.1.1.25). Catalysed by shikimate dehydrogenase: CAK95_10030.
5. Shikimate <=> Shikimate 3-phosphate. ATP + Shikimate <=> ADP + Shikimate 3-phosphate (R02412, EC 2.7.1.71). Catalysed by shikimate kinase: CAK95_10480.
6. Shikimate 3-phosphate <=> 5-O-(1-Carboxyvinyl)-3-phosphoshikimate. Phosphoenolpyruvate + Shikimate 3-phosphate <=> Orthophosphate + 5-O-(1-Carboxyvinyl)-3-phosphoshikimate (R03460, EC 2.5.1.19). Catalysed by 3-phosphoshikimate 1-carboxyvinyltransferase: CAK95_10895.
7. 5-O-(1-Carboxyvinyl)-3-phosphoshikimate <=> Chorismate. 5-O-(1-Carboxyvinyl)-3-phosphoshikimate <=> Chorismate + Orthophosphate (R01714, EC 4.2.3.5). Catalysed by chorismate synthase: CAK95_15875.

Reaction sequence 12:
1. D-Fructose 6-phosphate <=> D-Glucosamine 6-phosphate. L-Glutamine + D-Fructose 6-phosphate <=> L-Glutamate + D-Glucosamine 6-phosphate (R00768, EC 2.6.1.16). Catalysed by glutamine---fructose-6-phosphate transaminase (isomerizing): CAK95_00745, CAK95_23615.
2. D-Glucosamine 6-phosphate <=> alpha-D-Glucosamine 1-phosphate. alpha-D-Glucosamine 1-phosphate <=> D-Glucosamine 6-phosphate (R02060, EC 5.4.2.10). Catalysed by phosphoglucosamine mutase: CAK95_28160.
3. alpha-D-Glucosamine 1-phosphate <=> N-Acetyl-alpha-D-glucosamine 1-phosphate. Acetyl-CoA + alpha-D-Glucosamine 1-phosphate <=> CoA + N-Acetyl-alpha-D-glucosamine 1-phosphate (R05332, EC 2.3.1.157). Catalysed by bifunctional UDP-N-acetylglucosamine pyrophosphorylase / glucosamine-1-phosphate N-acetyltransferase: CAK95_23620.
4. N-Acetyl-alpha-D-glucosamine 1-phosphate <=> UDP-N-acetyl-alpha-D-glucosamine. UTP + N-Acetyl-alpha-D-glucosamine 1-phosphate <=> Diphosphate + UDP-N-acetyl-alpha-D-glucosamine (R00416, EC 2.7.7.23). Catalysed by bifunctional UDP-N-acetylglucosamine pyrophosphorylase / glucosamine-1-phosphate N-acetyltransferase: CAK95_23620.
5. UDP-N-acetyl-alpha-D-glucosamine <=> UDP-N-acetyl-3-(1-carboxyvinyl)-D-glucosamine. Phosphoenolpyruvate + UDP-N-acetyl-alpha-D-glucosamine <=> UDP-N-acetyl-3-(1-carboxyvinyl)-D-glucosamine + Orthophosphate (R00660, EC 2.5.1.7). Catalysed by UDP-N-acetylglucosamine 1-carboxyvinyltransferase: CAK95_00760, CAK95_05310.
6. UDP-N-acetyl-3-(1-carboxyvinyl)-D-glucosamine <=> UDP-N-acetylmuramate. UDP-N-acetylmuramate + NAD+ <=> UDP-N-acetyl-3-(1-carboxyvinyl)-D-glucosamine + NADH + H+ (R03191, EC 1.3.1.98). Catalysed by UDP-N-acetylmuramate dehydrogenase: CAK95_01780. Alternatively: UDP-N-acetylmuramate + NADP+ <=> UDP-N-acetyl-3-(1-carboxyvinyl)-D-glucosamine + NADPH + H+ (R03192, EC 1.3.1.98). Catalysed by UDP-N-acetylmuramate dehydrogenase: CAK95_01780.

Reaction sequence 13:
1. Chorismate <=> Anthranilate. Chorismate + Ammonia <=> Anthranilate + Pyruvate + H2O (R00985, EC 4.1.3.27). Catalysed by anthranilate synthase component I: CAK95_23070; anthranilate synthase component II: CAK95_23055. Alternatively: Chorismate + L-Glutamine <=> Anthranilate + Pyruvate + L-Glutamate (R00986, EC 4.1.3.27). Catalysed by anthranilate synthase component I: CAK95_23070; anthranilate synthase component II: CAK95_23055.
2. Anthranilate <=> N-(5-Phospho-D-ribosyl)anthranilate. N-(5-Phospho-D-ribosyl)anthranilate + Diphosphate <=> Anthranilate + 5-Phospho-alpha-D-ribose 1-diphosphate (R01073, EC 2.4.2.18). Catalysed by anthranilate phosphoribosyltransferase: CAK95_23050.
3. N-(5-Phospho-D-ribosyl)anthranilate <=> 1-(2-Carboxyphenylamino)-1-deoxy-D-ribulose 5-phosphate (R03509, EC 5.3.1.24). Catalysed by phosphoribosylanthranilate isomerase: CAK95_10940.
4. 1-(2-Carboxyphenylamino)-1-deoxy-D-ribulose 5-phosphate <=> Indoleglycerol phosphate. 1-(2-Carboxyphenylamino)-1-deoxy-D-ribulose 5-phosphate <=> Indoleglycerol phosphate + CO2 + H2O (R03508, EC 4.1.1.48). Catalysed by indole-3-glycerol phosphate synthase: CAK95_23045.
5. Indoleglycerol phosphate <=> L-Tryptophan. L-Serine + Indoleglycerol phosphate <=> L-Tryptophan + D-Glyceraldehyde 3-phosphate + H2O (R02722, EC 4.2.1.20). Catalysed by tryptophan synthase alpha chain: CAK95_10950; tryptophan synthase beta chain: CAK95_10945.

Reaction sequence 14:
1. L-Glutamate <=> N-Acetyl-L-glutamate. Acetyl-CoA + L-Glutamate <=> CoA + N-Acetyl-L-glutamate (R00259, EC 2.3.1.1). Catalysed by glutamate N-acetyltransferase / amino-acid N-acetyltransferase: CAK95_10440.
2. N-Acetyl-L-glutamate <=> N-Acetyl-L-glutamate 5-phosphate. ATP + N-Acetyl-L-glutamate <=> ADP + N-Acetyl-L-glutamate 5-phosphate (R02649, EC 2.7.2.8). Catalysed by acetylglutamate kinase: CAK95_12155.
3. N-Acetyl-L-glutamate 5-phosphate <=> N-Acetyl-L-glutamate 5-semialdehyde. N-Acetyl-L-glutamate 5-semialdehyde + Orthophosphate + NADP+ <=> N-Acetyl-L-glutamate 5-phosphate + NADPH + H+ (R03443, EC 1.2.1.38). Catalysed by N-acetyl-gamma-glutamyl-phosphate reductase: CAK95_24790.
4. N-Acetyl-L-glutamate 5-semialdehyde <=> N-Acetylornithine. N-Acetylornithine + 2-Oxoglutarate <=> N-Acetyl-L-glutamate 5-semialdehyde + L-Glutamate (R02283, EC 2.6.1.11). Catalysed by acetylornithine/N-succinyldiaminopimelate aminotransferase: CAK95_05840.
5. N-Acetylornithine <=> L-Ornithine. N-Acetylornithine + H2O <=> Acetate + L-Ornithine (R00669, EC 3.5.1.16). Catalysed by acetylornithine deacetylase: CAK95_16845. Alternatively: N-Acetylornithine + L-Glutamate <=> L-Ornithine + N-Acetyl-L-glutamate (R02282, EC 2.3.1.35). Catalysed by glutamate N-acetyltransferase / amino-acid N-acetyltransferase: CAK95_10440.

Reaction sequence 15:
1. L-Aspartate <=> Iminoaspartate. L-Aspartate + NAD+ <=> Iminoaspartate + NADH + H+ (R07410, EC 1.4.1.21). Catalysed by aspartate dehydrogenase: CAK95_26410, CAK95_27285. Alternatively: L-Aspartate + NADP+ <=> Iminoaspartate + NADPH + H+ (R07407, EC 1.4.1.21). Catalysed by aspartate dehydrogenase: CAK95_26410, CAK95_27285.
2. Iminoaspartate <=> Quinolinate. Quinolinate + 2 H2O + Orthophosphate <=> Iminoaspartate + Glycerone phosphate (R04292, EC 2.5.1.72). Catalysed by quinolinate synthase: CAK95_00475.
3. Quinolinate <=> Nicotinate D-ribonucleotide. Nicotinate D-ribonucleotide + Diphosphate + CO2 <=> Quinolinate + 5-Phospho-alpha-D-ribose 1-diphosphate (R03348, EC 2.4.2.19). Catalysed by nicotinate-nucleotide pyrophosphorylase (carboxylating): CAK95_00480.
4. Nicotinate D-ribonucleotide <=> Deamino-NAD+. ATP + Nicotinate D-ribonucleotide <=> Diphosphate + Deamino-NAD+ (R03005, EC 2.7.7.18). Catalysed by nicotinate-nucleotide adenylyltransferase: CAK95_07310.
5. Deamino-NAD+ <=> NAD+. ATP + Deamino-NAD+ + Ammonia <=> AMP + Diphosphate + NAD+ (R00189, EC 6.3.1.5). Catalysed by NAD+ synthase: CAK95_19940.

Reaction sequence 16:
1. L-Aspartate <=> 4-Phospho-L-aspartate. Reaction R00480 (CAK95_10380), as in step 1 of reaction sequence 8.
2. 4-Phospho-L-aspartate <=> L-Aspartate 4-semialdehyde. Reaction R02291 (CAK95_07730), as in step 2 of reaction sequence 8.
3. L-Aspartate 4-semialdehyde <=> L-Homoserine. L-Homoserine + NAD+ <=> L-Aspartate 4-semialdehyde + NADH + H+ (R01773, EC 1.1.1.3). Catalysed by homoserine dehydrogenase: CAK95_24745. Alternatively: L-Homoserine + NADP+ <=> L-Aspartate 4-semialdehyde + NADPH + H+ (R01775, EC 1.1.1.3). Catalysed by homoserine dehydrogenase: CAK95_24745.
4. L-Homoserine <=> O-Phospho-L-homoserine. ATP + L-Homoserine <=> ADP + O-Phospho-L-homoserine (R01771, EC 2.7.1.39). Catalysed by homoserine kinase type II: CAK95_04260.
5. O-Phospho-L-homoserine <=> L-Threonine. O-Phospho-L-homoserine + H2O <=> L-Threonine + Orthophosphate (R01466, EC 4.2.3.1). Catalysed by threonine synthase: CAK95_05500.

Reaction sequence 17:
1. Nicotinate <=> 6-Hydroxynicotinate. Nicotinate + H2O + 2 Ferricytochrome <=> 6-Hydroxynicotinate + 2 Ferrocytochrome + 2 H+ (R09473, EC 1.17.2.1). Catalysed by nicotinate dehydrogenase subunit A: CAK95_00085, CAK95_18010; nicotinate dehydrogenase subunit B: CAK95_18005.
2. 6-Hydroxynicotinate <=> 2,5-Dihydroxypyridine. 6-Hydroxynicotinate + NADH + Oxygen + H+ <=> 2,5-Dihydroxypyridine + NAD+ + CO2 + H2O (R08764, EC 1.14.13.114). Catalysed by 6-hydroxynicotinate 3-monooxygenase: CAK95_14010, CAK95_28725.
3. 2,5-Dihydroxypyridine <=> N-Formylmaleamic acid. 2,5-Dihydroxypyridine + Oxygen <=> N-Formylmaleamic acid (R09125, EC 1.13.11.9). Catalysed by 2,5-dihydroxypyridine 5,6-dioxygenase: CAK95_12375, CAK95_14180, CAK95_27070.
4. N-Formylmaleamic acid <=> Maleamate. N-Formylmaleamic acid + H2O <=> Maleamate + Formate (R09126, EC 3.5.1.106). Catalysed by N-formylmaleamate deformylase: CAK95_12370, CAK95_14175.
5. Maleamate <=> Maleic acid. Maleic acid + Ammonia <=> Maleamate + H2O (R03540, EC 3.5.1.107). Catalysed by maleamate amidohydrolase: CAK95_02120, CAK95_12380, CAK95_14170.
6. Maleic acid <=> Fumarate (R01087, EC 5.2.1.1). Catalysed by maleate isomerase: CAK95_04900, CAK95_12365.

Reaction sequence 18:
1. UDP <=> dUDP. Reaction R02018 (CAK95_07770, CAK95_25340, CAK95_07765), as in step 7 of reaction sequence 9.
2. dUDP <=> dUTP. Reaction R02331 (CAK95_25740), as in step 8 of reaction sequence 9.
3. dUTP <=> dUMP. dUTP + H2O <=> dUMP + Diphosphate (R02100, EC 3.6.1.23). Catalysed by dUTP diphosphatase: CAK95_11020.
4. dUMP <=> dTMP. dUMP + 5,10-Methylenetetrahydrofolate <=> Dihydrofolate + dTMP (R02101, EC 2.1.1.45). Catalysed by thymidylate synthase: CAK95_14590.
5. dTMP <=> dTDP. ATP + dTMP <=> ADP + dTDP (R02094, EC 2.7.4.9). Catalysed by dTMP kinase: CAK95_23290.
6. dTDP <=> dTTP. ATP + dTDP <=> ADP + dTTP (R02093, EC 2.7.4.6). Catalysed by nucleoside-diphosphate kinase: CAK95_25740.

Reaction sequence 19 (genes listed for only part of it):
1. AMP <=> IMP. Reaction R00181. No gene is listed for this step.
2. IMP <=> Inosine. IMP + H2O <=> Inosine + Orthophosphate (R01126, EC 3.1.3.5). Catalysed by 5'/3'-nucleotidase: CAK95_23860; 5'-nucleotidase / UDP-sugar diphosphatase: CAK95_16390.
3. From the substrate of step 1: AMP <=> Adenosine. AMP + H2O <=> Adenosine + Orthophosphate (R00183, EC 3.1.3.5). Catalysed by 5'/3'-nucleotidase: CAK95_23860; 5'-nucleotidase / UDP-sugar diphosphatase: CAK95_16390.
4. Adenosine <=> Inosine. Adenosine + H2O <=> Inosine + Ammonia (R01560, EC 3.5.4.4). Catalysed by purine-nucleoside/S-methyl-5'-thioadenosine phosphorylase / adenosine deaminase: CAK95_13495.
5. Inosine <=> Hypoxanthine. Inosine + Orthophosphate <=> Hypoxanthine + alpha-D-Ribose 1-phosphate (R01863, EC 2.4.2.1). Catalysed by purine-nucleoside phosphorylase: CAK95_06745; purine-nucleoside/S-methyl-5'-thioadenosine phosphorylase / adenosine deaminase: CAK95_13495.
6. Hypoxanthine <=> Xanthine. Hypoxanthine + NAD+ + H2O <=> Xanthine + NADH + H+ (R01768, EC 1.17.1.4). Catalysed by xanthine dehydrogenase YagR molybdenum-binding subunit: CAK95_26180; xanthine dehydrogenase YagS FAD-binding subunit: CAK95_26175; xanthine dehydrogenase FAD-binding subunit: CAK95_10050; xanthine dehydrogenase small subunit: CAK95_10005; xanthine dehydrogenase large subunit: CAK95_10010; xanthine dehydrogenase YagT iron-sulfur-binding subunit: CAK95_26170.
7. Xanthine <=> Urate. Xanthine + NAD+ + H2O <=> Urate + NADH + H+ (R02103, EC 1.17.1.4). Catalysed by xanthine dehydrogenase YagR molybdenum-binding subunit: CAK95_26180; xanthine dehydrogenase YagS FAD-binding subunit: CAK95_26175; xanthine dehydrogenase FAD-binding subunit: CAK95_10050; xanthine dehydrogenase small subunit: CAK95_10005; xanthine dehydrogenase large subunit: CAK95_10010; xanthine dehydrogenase YagT iron-sulfur-binding subunit: CAK95_26170.

Reaction sequence 20:
1. Ammonia <=> L-Glutamine. ATP + L-Glutamate + Ammonia <=> ADP + Orthophosphate + L-Glutamine (R00253, EC 6.3.1.2). Catalysed by glutamine synthetase: CAK95_00935, CAK95_09275, CAK95_12525, CAK95_22640, CAK95_26365.
2. L-Glutamine <=> Carbamoyl phosphate. 2 ATP + L-Glutamine + HCO3- + H2O <=> 2 ADP + Orthophosphate + L-Glutamate + Carbamoyl phosphate (R00575, EC 6.3.5.5). Catalysed by carbamoyl-phosphate synthase large subunit: CAK95_13780; carbamoyl-phosphate synthase small subunit: CAK95_13820.
3. Carbamoyl phosphate <=> L-Citrulline. Carbamoyl phosphate + L-Ornithine <=> Orthophosphate + L-Citrulline (R01398, EC 2.1.3.3). Catalysed by ornithine carbamoyltransferase: CAK95_05835.
4. L-Citrulline <=> N-(L-Arginino)succinate. ATP + L-Citrulline + L-Aspartate <=> AMP + Diphosphate + N-(L-Arginino)succinate (R01954, EC 6.3.4.5). Catalysed by argininosuccinate synthase: CAK95_07950.
5. N-(L-Arginino)succinate <=> L-Arginine. N-(L-Arginino)succinate <=> Fumarate + L-Arginine (R01086, EC 4.3.2.1). Catalysed by argininosuccinate lyase: CAK95_12050.
6. L-Arginine <=> CO2 + Ammonia. L-Arginine + 2 H2O <=> L-Ornithine + CO2 + 2 Ammonia (R13308, EC 3.5.3.27). Catalysed by arginine dihydrolase: CAK95_21460.

Reaction sequence 21:
1. IMP <=> Xanthosine 5'-phosphate. IMP + NAD+ + H2O <=> Xanthosine 5'-phosphate + NADH + H+ (R01130, EC 1.1.1.205). Catalysed by IMP dehydrogenase: CAK95_26260.
2. Xanthosine 5'-phosphate <=> GMP. ATP + Xanthosine 5'-phosphate + Ammonia <=> AMP + Diphosphate + GMP (R01230, EC 6.3.5.2). Catalysed by GMP synthase (glutamine-hydrolysing): CAK95_03860, CAK95_08340, CAK95_26235. Alternatively: ATP + Xanthosine 5'-phosphate + L-Glutamine + H2O <=> AMP + Diphosphate + GMP + L-Glutamate (R01231, EC 6.3.5.2). Catalysed by GMP synthase (glutamine-hydrolysing): CAK95_03860, CAK95_08340, CAK95_26235.
3. GMP <=> GDP. ATP + GMP <=> ADP + GDP (R00332, EC 2.7.4.8). Catalysed by guanylate kinase: CAK95_25835.
4. GDP <=> GTP. ATP + GDP <=> ADP + GTP (R00330, EC 2.7.4.6). Catalysed by nucleoside-diphosphate kinase: CAK95_25740.

Reaction sequence 22:
1. UMP <=> UDP. ATP + UMP <=> ADP + UDP (R00158, EC 2.7.4.22). Catalysed by uridylate kinase: CAK95_22930.
2. UDP <=> UTP. ATP + UDP <=> ADP + UTP (R00156, EC 2.7.4.6). Catalysed by nucleoside-diphosphate kinase: CAK95_25740.
3. UTP <=> CTP. ATP + UTP + Ammonia <=> ADP + Orthophosphate + CTP (R00571, EC 6.3.4.2). Catalysed by CTP synthase: CAK95_23090. Alternatively: ATP + UTP + L-Glutamine + H2O <=> ADP + Orthophosphate + CTP + L-Glutamate (R00573, EC 6.3.4.2). Catalysed by CTP synthase: CAK95_23090.
4. CTP <=> CDP. ATP + CDP <=> ADP + CTP (R00570, EC 2.7.4.6). Catalysed by nucleoside-diphosphate kinase: CAK95_25740.

Reaction sequence 23:
1. Sedoheptulose 7-phosphate <=> D-glycero-beta-D-manno-Heptose 7-phosphate (R05645, EC 5.3.1.28). Catalysed by D-sedoheptulose 7-phosphate isomerase: CAK95_17575.
2. D-glycero-beta-D-manno-Heptose 7-phosphate <=> D-glycero-beta-D-manno-Heptose 1,7-bisphosphate. ATP + D-glycero-beta-D-manno-Heptose 7-phosphate <=> ADP + D-glycero-beta-D-manno-Heptose 1,7-bisphosphate (R05646, EC 2.7.1.167). Catalysed by D-beta-D-heptose 7-phosphate kinase / D-beta-D-heptose 1-phosphate adenosyltransferase: CAK95_17590.
3. D-glycero-beta-D-manno-Heptose 1,7-bisphosphate <=> D-glycero-beta-D-manno-Heptose 1-phosphate. D-glycero-beta-D-manno-Heptose 1,7-bisphosphate + H2O <=> D-glycero-beta-D-manno-Heptose 1-phosphate + Orthophosphate (R05647, EC 3.1.3.82). Catalysed by D-glycero-D-manno-heptose 1,7-bisphosphate phosphatase: CAK95_17570.
4. D-glycero-beta-D-manno-Heptose 1-phosphate <=> ADP-D-glycero-beta-D-manno-heptose. ATP + D-glycero-beta-D-manno-Heptose 1-phosphate <=> Diphosphate + ADP-D-glycero-beta-D-manno-heptose (R05644, EC 2.7.7.70). Catalysed by D-beta-D-heptose 7-phosphate kinase / D-beta-D-heptose 1-phosphate adenosyltransferase: CAK95_17590.
5. ADP-D-glycero-beta-D-manno-heptose <=> ADP-L-glycero-beta-D-manno-heptose (R05176, EC 5.1.3.20). Catalysed by ADP-L-glycero-D-manno-heptose 6-epimerase: CAK95_17585.

Reaction sequence 24:
1. D-Fructose 6-phosphate + D-Glyceraldehyde 3-phosphate <=> D-Erythrose 4-phosphate + D-Xylulose 5-phosphate (R01067, EC 2.2.1.1). Catalysed by transketolase: CAK95_04130.
2. D-Erythrose 4-phosphate + D-Fructose 6-phosphate <=> Sedoheptulose 7-phosphate + D-Glyceraldehyde 3-phosphate. Sedoheptulose 7-phosphate + D-Glyceraldehyde 3-phosphate <=> D-Erythrose 4-phosphate + D-Fructose 6-phosphate (R08575, EC 2.2.1.2). Catalysed by transaldolase: CAK95_17755.
3. Sedoheptulose 7-phosphate + D-Glyceraldehyde 3-phosphate <=> D-Ribose 5-phosphate + D-Xylulose 5-phosphate (R01641, EC 2.2.1.1). Catalysed by transketolase: CAK95_04130.
4. D-Xylulose 5-phosphate <=> D-Ribulose 5-phosphate. D-Ribulose 5-phosphate <=> D-Xylulose 5-phosphate (R01529, EC 5.1.3.1). Catalysed by ribulose-phosphate 3-epimerase: CAK95_20205.
5. D-Ribulose 5-phosphate <=> D-Ribose 5-phosphate. D-Ribose 5-phosphate <=> D-Ribulose 5-phosphate (R01056, EC 5.3.1.6). Catalysed by ribose 5-phosphate isomerase A: CAK95_19905.

Reaction sequence 25:
1. Pantothenate <=> D-4'-Phosphopantothenate. ATP + Pantothenate <=> ADP + D-4'-Phosphopantothenate (R03018, EC 2.7.1.33). Catalysed by type I pantothenate kinase: CAK95_08790.
2. D-4'-Phosphopantothenate <=> (R)-4'-Phosphopantothenoyl-L-cysteine. CTP + D-4'-Phosphopantothenate + L-Cysteine <=> CMP + Diphosphate + (R)-4'-Phosphopantothenoyl-L-cysteine (R04231, EC 6.3.2.5). Catalysed by phosphopantothenoylcysteine decarboxylase / phosphopantothenate---cysteine ligase: CAK95_11025.
3. (R)-4'-Phosphopantothenoyl-L-cysteine <=> Pantetheine 4'-phosphate. (R)-4'-Phosphopantothenoyl-L-cysteine <=> Pantetheine 4'-phosphate + CO2 (R03269, EC 4.1.1.36). Catalysed by phosphopantothenoylcysteine decarboxylase / phosphopantothenate---cysteine ligase: CAK95_11025.
4. Pantetheine 4'-phosphate <=> Dephospho-CoA. ATP + Pantetheine 4'-phosphate <=> Diphosphate + Dephospho-CoA (R03035, EC 2.7.7.3). Catalysed by pantetheine-phosphate adenylyltransferase: CAK95_22225.
5. Dephospho-CoA <=> CoA. ATP + Dephospho-CoA <=> ADP + CoA (R00130, EC 2.7.1.24). Catalysed by dephospho-CoA kinase: CAK95_08040.

Reaction sequence 26:
1. Pimeloyl-[acyl-carrier protein] <=> 8-Amino-7-oxononanoate. Pimeloyl-[acyl-carrier protein] + L-Alanine <=> 8-Amino-7-oxononanoate + Acyl-carrier protein + CO2 (R10124, EC 2.3.1.47). Catalysed by 8-amino-7-oxononanoate synthase: CAK95_12815.
2. New starting compound: Pimeloyl-CoA <=> 8-Amino-7-oxononanoate. Pimeloyl-CoA + L-Alanine <=> 8-Amino-7-oxononanoate + CoA + CO2 (R03210, EC 2.3.1.47). Catalysed by 8-amino-7-oxononanoate synthase: CAK95_12815.
3. 8-Amino-7-oxononanoate <=> 7,8-Diaminononanoate. S-Adenosyl-L-methionine + 8-Amino-7-oxononanoate <=> S-Adenosyl-4-methylthio-2-oxobutanoate + 7,8-Diaminononanoate (R03231, EC 2.6.1.62). Catalysed by adenosylmethionine---8-amino-7-oxononanoate aminotransferase: CAK95_12805.
4. 7,8-Diaminononanoate <=> Dethiobiotin. ATP + 7,8-Diaminononanoate + CO2 <=> ADP + Orthophosphate + Dethiobiotin (R03182, EC 6.3.3.3). Catalysed by dethiobiotin synthetase: CAK95_12810.
5. Dethiobiotin <=> Biotin. Dethiobiotin + Sulfur donor + 2 S-Adenosyl-L-methionine + 2 e- + 2 H+ <=> Biotin + 2 L-Methionine + 2 5'-Deoxyadenosine (R01078, EC 2.8.1.6). Catalysed by biotin synthase: CAK95_12800.

Reaction sequence 27:
1. GTP <=> (8S)-3',8-Cyclo-7,8-dihydroguanosine 5'-triphosphate. GTP + S-Adenosyl-L-methionine + Reduced acceptor <=> (8S)-3',8-Cyclo-7,8-dihydroguanosine 5'-triphosphate + 5'-Deoxyadenosine + L-Methionine + Acceptor (R09394, EC 4.1.99.22). Catalysed by GTP 3',8-cyclase: CAK95_19855.
2. (8S)-3',8-Cyclo-7,8-dihydroguanosine 5'-triphosphate <=> Precursor Z. (8S)-3',8-Cyclo-7,8-dihydroguanosine 5'-triphosphate + H2O <=> Precursor Z + Diphosphate (R11372, EC 4.6.1.17). Catalysed by cyclic pyranopterin monophosphate synthase: CAK95_23040.
3. Precursor Z <=> Molybdopterin. Precursor Z + 2 Thiocarboxy-[sulfur-carrier protein] <=> Molybdopterin + 2 Sulfur-carrier protein (R09395, EC 2.8.1.12). Catalysed by molybdopterin synthase catalytic subunit: CAK95_01645.
4. Molybdopterin <=> Adenylated molybdopterin. ATP + Molybdopterin <=> Diphosphate + Adenylated molybdopterin (R09726, EC 2.7.7.75). Catalysed by molybdopterin adenylyltransferase: CAK95_11210.
5. Adenylated molybdopterin <=> Molybdoenzyme molybdenum cofactor. Adenylated molybdopterin + Molybdate <=> Molybdoenzyme molybdenum cofactor + AMP + H2O (R09735, EC 2.10.1.1). Catalysed by molybdopterin molybdotransferase: CAK95_06540, CAK95_06545, CAK95_06555, CAK95_23035.

Reaction sequence 28:
1. IMP <=> N6-(1,2-Dicarboxyethyl)-AMP. GTP + IMP + L-Aspartate <=> GDP + Orthophosphate + N6-(1,2-Dicarboxyethyl)-AMP (R01135, EC 6.3.4.4). Catalysed by adenylosuccinate synthase: CAK95_28080.
2. N6-(1,2-Dicarboxyethyl)-AMP <=> AMP. N6-(1,2-Dicarboxyethyl)-AMP <=> Fumarate + AMP (R01083, EC 4.3.2.2). Catalysed by adenylosuccinate lyase: CAK95_20190.
3. AMP <=> ADP. ATP + AMP <=> 2 ADP (R00127, EC 2.7.4.3). Catalysed by adenylate kinase: CAK95_21340.
4. ADP <=> ATP. ATP + NDP <=> ADP + Nucleoside triphosphate (R00331, EC 2.7.4.6). Catalysed by nucleoside-diphosphate kinase: CAK95_25740.

The pathway described above: Metabolic pathways - Pseudorhodoplanes sinuspersici
KEGG pathway psin01100
